One subsystem of Lactobacillus salivarius strain KLW002 (Tjmoutinho/Lactobacillus), a genome-scale metabolic model of Ligilactobacillus salivarius: 3 reactions and 4 genes.
The model file names no subsystems; reactions are grouped by the subsystem or pathway that their identifiers have in BiGG, VMH, KEGG or MetaCyc, so a group may be only a fragment of its pathway.

reaction | equation | compartment | EC | gene rule | PMID
glycerol:NAD+ 2-oxidoreductase | NAD + Glycerol <-> NADH + H+ + Glycerone | cytosol | 1.1.1.6 | 1624__SBML_DOT\SBML_DOT__peg_._1256 or 1624__SBML_DOT\SBML_DOT__peg_._1256 | -
ATP:glycerol 3-phosphotransferase | ATP + Glycerol <-> ADP + H+ + Glycerol-3-phosphate | cytosol | 2.7.1.30 | 1624__SBML_DOT\SBML_DOT__peg_._1008 | -
Glycerol:NAD+ oxidoreductase | NAD + Glycerol <-> NADH + H+ + D-Glyceraldehyde | cytosol | 1.1.1.-, 1.1.1.1, 1.1.1.21 | 1624__SBML_DOT\SBML_DOT__peg_._1108 or 1624__SBML_DOT\SBML_DOT__peg_._927 | -

Genes: 1624__SBML_DOT\SBML_DOT__peg_._1256, 1624__SBML_DOT\SBML_DOT__peg_._1008, 1624__SBML_DOT\SBML_DOT__peg_._1108, 1624__SBML_DOT\SBML_DOT__peg_._927

Subsystem: Glycerolipid metabolism